One subsystem of Burkholderia.gladioli_10_model (LanCong07/maize), a genome-scale metabolic model of Burkholderia gladioli: 4 reactions and 2 genes.
The model file names no subsystems; reactions are grouped by the subsystem or pathway that their identifiers have in BiGG, VMH, KEGG or MetaCyc, so a group may be only a fragment of its pathway.

1. Amidase, EC 3.5.1.11, 3.5.1.4
   H2O + 2 Phenylacetamide → Ammonium + Phenylacetic acid  (cytosol)
   Genes: bin1_SPAdes_re_assembly_contigs_fa_23

2. Quinate dehydrogenase, EC 1.1.1.24, 1.1.1.282
   NAD+ + Quinate → 3-Dehydroquinate + H+ + NADH  (cytosol)

3. 3-dehydroquinate dehydratase, irreversible, EC 4.2.1.10
   3-Dehydroquinate → 3-Dehydroshikimate + H2O  (cytosol)
   Genes: bin1_SPAdes_re_assembly_contigs_fa_7

4. Shikimate dehydrogenase, EC 1.1.1.25, 1.1.1.282
   3-Dehydroshikimate + H+ + NADPH ⇌ NADP+ + Shikimate  (cytosol)

Genes: bin1_SPAdes_re_assembly_contigs_fa_23, bin1_SPAdes_re_assembly_contigs_fa_7

Subsystem: Tyrosine, Tryptophan, and Phenylalanine Metabolism